Pathway: Biosynthesis of secondary metabolites - Rhizobium hidalgonense (part 3 of 3)
KEGG pathway rhid01110
Organism: Rhizobium hidalgonense (Prokaryotes > Bacteria > Alphaproteobacteria > Rhizobium)
Derived from the reference map by orthology, which does not show that the pathway is active here.

[Further reactions]
- sn-Glycerol 3-phosphate <=> Glycerone phosphate. sn-Glycerol 3-phosphate + NAD+ <=> Glycerone phosphate + NADH + H+ (R00842, EC 1.1.1.94). Catalysed by glycerol-3-phosphate dehydrogenase (NAD(P)+): FFM81_001175.
- sn-Glycerol 3-phosphate <=> Glycerone phosphate. sn-Glycerol 3-phosphate + NADP+ <=> Glycerone phosphate + NADPH + H+ (R00844, EC 1.1.1.94). Catalysed by glycerol-3-phosphate dehydrogenase (NAD(P)+): FFM81_001175.
- sn-Glycerol 3-phosphate <=> Glycerone phosphate. sn-Glycerol 3-phosphate + FAD <=> Glycerone phosphate + FADH2 (R00848, EC 1.1.5.3). Catalysed by glycerol-3-phosphate dehydrogenase: FFM81_023640, glpD (FFM81_028485).
- sn-Glycerol 3-phosphate <=> 1-Acyl-sn-glycerol 3-phosphate. Acyl phosphate + sn-Glycerol 3-phosphate <=> 1-Acyl-sn-glycerol 3-phosphate + Orthophosphate (R12241, EC 2.3.1.275). Catalysed by acyl phosphate:glycerol-3-phosphate acyltransferase: plsY (FFM81_012920), FFM81_016240.
- D-Ribulose 5-phosphate <=> D-Xylulose 5-phosphate (R01529, EC 5.1.3.1). Catalysed by ribulose-phosphate 3-epimerase: FFM81_009960, FFM81_023205.
- 2-Polyprenyl-6-methoxyphenol <=> 2-Polyprenyl-6-methoxy-1,4-benzoquinone. 2-Polyprenyl-6-methoxyphenol + Oxygen <=> 2-Polyprenyl-6-methoxy-1,4-benzoquinone + H2O (R08773, EC 1.14.13.-). Catalysed by 2-octaprenyl-6-methoxyphenol hydroxylase: FFM81_000785, FFM81_011210.
- 2-Polyprenyl-6-methoxy-1,4-benzoquinone <=> 2-Polyprenyl-3-methyl-6-methoxy-1,4-benzoquinone. 2-Polyprenyl-6-methoxy-1,4-benzoquinone + S-Adenosyl-L-methionine <=> 2-Polyprenyl-3-methyl-6-methoxy-1,4-benzoquinone + S-Adenosyl-L-homocysteine (R08774). Catalysed by demethylmenaquinone methyltransferase / 2-methoxy-6-polyprenyl-1,4-benzoquinol methylase: ubiE.
- D-Fructose 1,6-bisphosphate <=> Glycerone phosphate + D-Glyceraldehyde 3-phosphate (R01068, EC 4.1.2.13). Catalysed by fructose-bisphosphate aldolase, class I: FFM81_003450; fructose-bisphosphate aldolase, class I: FFM81_017915, FFM81_023235.
- D-Glyceraldehyde 3-phosphate <=> Glycerone phosphate (R01015, EC 5.3.1.1). Catalysed by triosephosphate isomerase (TIM): FFM81_010420.
- D-Glyceraldehyde 3-phosphate <=> 3-Phospho-D-glyceroyl phosphate. D-Glyceraldehyde 3-phosphate + Orthophosphate + NAD+ <=> 3-Phospho-D-glyceroyl phosphate + NADH + H+ (R01061, EC 1.2.1.12). Catalysed by glyceraldehyde 3-phosphate dehydrogenase (phosphorylating): gap (FFM81_003475).
- D-Glyceraldehyde 3-phosphate + D-Fructose 6-phosphate <=> D-Erythrose 4-phosphate + D-Xylulose 5-phosphate. D-Fructose 6-phosphate + D-Glyceraldehyde 3-phosphate <=> D-Erythrose 4-phosphate + D-Xylulose 5-phosphate (R01067, EC 2.2.1.1). Catalysed by transketolase: tkt (FFM81_003480), FFM81_009305, FFM81_009310.
- D-Glyceraldehyde 3-phosphate + Sedoheptulose 7-phosphate <=> D-Xylulose 5-phosphate + D-Ribose 5-phosphate. Sedoheptulose 7-phosphate + D-Glyceraldehyde 3-phosphate <=> D-Ribose 5-phosphate + D-Xylulose 5-phosphate (R01641, EC 2.2.1.1). Catalysed by transketolase: tkt, FFM81_009305, FFM81_009310.
- D-Ribose 5-phosphate <=> 5-Phospho-alpha-D-ribose 1-diphosphate. ATP + D-Ribose 5-phosphate <=> AMP + 5-Phospho-alpha-D-ribose 1-diphosphate (R01049, EC 2.7.6.1). Catalysed by ribose-phosphate pyrophosphokinase: FFM81_006035.
- D-Ribose 5-phosphate <=> D-Ribulose 5-phosphate (R01056, EC 5.3.1.6). Catalysed by ribose 5-phosphate isomerase A: rpiA (FFM81_009410); ribose 5-phosphate isomerase B: rpiB (FFM81_019600).
- D-Glyceraldehyde 3-phosphate + Sedoheptulose 7-phosphate <=> D-Erythrose 4-phosphate + D-Fructose 6-phosphate. Sedoheptulose 7-phosphate + D-Glyceraldehyde 3-phosphate <=> D-Erythrose 4-phosphate + D-Fructose 6-phosphate (R08575, EC 2.2.1.2). Catalysed by transaldolase: tal (FFM81_002620).
- D-Fructose 6-phosphate <=> D-Fructose 1,6-bisphosphate. Diphosphate + D-Fructose 6-phosphate <=> Orthophosphate + D-Fructose 1,6-bisphosphate (R00764, EC 2.7.1.90). Catalysed by diphosphate-dependent phosphofructokinase: FFM81_006840.
- D-Mannose 1-phosphate <=> NDP-D-mannose (R11429). Catalysed by NDP-mannose synthase: FFM81_017175.
- 2-Oxoadipate <=> Glutaryl-CoA. 2-Oxoadipate + CoA + NAD+ <=> Glutaryl-CoA + CO2 + NADH + H+ (R01933, EC 1.2.1.-). Catalysed by dihydrolipoyl dehydrogenase: FFM81_001340, lpdA; 2-oxoglutarate dehydrogenase E2 component (dihydrolipoamide succinyltransferase): odhB.
- Glutaryl-CoA <=> Crotonoyl-CoA. Glutaryl-CoA + Electron-transferring flavoprotein <=> Crotonoyl-CoA + Reduced electron-transferring flavoprotein + CO2 (R02488, EC 1.3.8.6). Catalysed by glutaryl-CoA dehydrogenase: FFM81_029065.
- Deacetylcephalosporin C <=> Cephalosporin C. Cephalosporin C + H2O <=> Deacetylcephalosporin C + Acetate (R03062, EC 3.1.1.41). Catalysed by cephalosporin-C deacetylase: FFM81_008545, FFM81_025880.
- Indole <=> L-Tryptophan. L-Serine + Indole <=> L-Tryptophan + H2O (R00674, EC 4.2.1.20). Catalysed by tryptophan synthase alpha chain: FFM81_021020; tryptophan synthase beta chain: trpB.
- Shikimate <=> 3-Dehydroshikimate. Shikimate + PQQ <=> 3-Dehydroshikimate + PQQH2 (R02415, EC 1.1.5.8). Catalysed by quinate dehydrogenase (quinone): FFM81_004110.
- L-Arginine <=> Urea + L-Ornithine. L-Arginine + H2O <=> L-Ornithine + Urea (R00551, EC 3.5.3.1). Catalysed by arginase: rocF (FFM81_001560).
- Urea <=> Urea-1-carboxylate. ATP + Urea + HCO3- <=> ADP + Orthophosphate + Urea-1-carboxylate (R00774, EC 6.3.4.6). Catalysed by urea/guanidine carboxylase: uca (FFM81_025395).
- Urea-1-carboxylate <=> CO2. Urea-1-carboxylate + H2O <=> 2 CO2 + 2 Ammonia (R00005, EC 3.5.1.54). Catalysed by allophanate hydrolase: atzF (FFM81_025400).
- L-Arginine <=> L-Citrulline. L-Arginine + H2O <=> L-Citrulline + Ammonia (R00552, EC 3.5.3.6). Catalysed by arginine deiminase: arcA (FFM81_004025).
- L-Arginine <=> Agmatine. L-Arginine <=> Agmatine + CO2 (R00566, EC 4.1.1.19). Catalysed by arginine decarboxylase: FFM81_004050.
- Agmatine <=> Putrescine. Agmatine + H2O <=> Putrescine + Urea (R01157, EC 3.5.3.11). Catalysed by agmatinase: FFM81_010690, speB (FFM81_013275).
- Propanoyl-CoA <=> (S)-Methylmalonyl-CoA. ATP + Propanoyl-CoA + HCO3- <=> ADP + Orthophosphate + (S)-Methylmalonyl-CoA (R01859, EC 6.4.1.3). Catalysed by propionyl-CoA carboxylase alpha subunit: FFM81_010220; propionyl-CoA carboxylase beta subunit: FFM81_010190.
- Prephenate <=> 3-(4-Hydroxyphenyl)pyruvate. Prephenate + NAD+ <=> 3-(4-Hydroxyphenyl)pyruvate + CO2 + NADH + H+ (R01728, EC 1.3.1.12). Catalysed by cyclohexadieny/prephenate dehydrogenase: FFM81_001860.
- (S)-Malate <=> Fumarate. (S)-Malate <=> Fumarate + H2O (R01082, EC 4.2.1.2). Catalysed by fumarate hydratase, class I: FFM81_009385; fumarate hydratase, class II: fumC (FFM81_009395).
- D-Glucose 1-phosphate <=> alpha-D-Glucose 6-phosphate (R00959, EC 5.4.2.2). Catalysed by phosphoglucomutase: FFM81_002995.
- alpha-D-Glucose 6-phosphate <=> beta-D-Glucose 6-phosphate (R02739, EC 5.3.1.9). Catalysed by glucose-6-phosphate isomerase: pgi (FFM81_018595).
- beta-D-Glucose 6-phosphate <=> D-Glucono-1,5-lactone 6-phosphate. beta-D-Glucose 6-phosphate + NADP+ <=> D-Glucono-1,5-lactone 6-phosphate + NADPH + H+ (R02736, EC 1.1.1.363, 1.1.1.49). Catalysed by glucose-6-phosphate 1-dehydrogenase: FFM81_015080, zwf (FFM81_017410), zwf (FFM81_026300).
- D-Glucono-1,5-lactone 6-phosphate <=> 6-Phospho-D-gluconate. D-Glucono-1,5-lactone 6-phosphate + H2O <=> 6-Phospho-D-gluconate (R02035, EC 3.1.1.31). Catalysed by 6-phosphogluconolactonase: pgl (FFM81_017415).
- 6-Phospho-D-gluconate <=> D-Ribulose 5-phosphate. 6-Phospho-D-gluconate + NADP+ <=> D-Ribulose 5-phosphate + CO2 + NADPH + H+ (R01528, EC 1.1.1.44). Catalysed by 6-phosphogluconate dehydrogenase: gnd (FFM81_003520), gndA (FFM81_008895).
- 6-Phospho-D-gluconate <=> D-Ribulose 5-phosphate. 6-Phospho-D-gluconate + NAD+ <=> D-Ribulose 5-phosphate + CO2 + NADH + H+ (R10221, EC 1.1.1.343). Catalysed by 6-phosphogluconate dehydrogenase: gnd, gndA.
- beta-D-Glucose 6-phosphate <=> D-Glucono-1,5-lactone 6-phosphate. beta-D-Glucose 6-phosphate + NAD+ <=> D-Glucono-1,5-lactone 6-phosphate + NADH + H+ (R10907, EC 1.1.1.363). Catalysed by glucose-6-phosphate 1-dehydrogenase: FFM81_015080, zwf.
- alpha-D-Glucose 6-phosphate <=> beta-D-Fructose 6-phosphate (R02740, EC 5.3.1.9). Catalysed by glucose-6-phosphate isomerase: pgi.
- alpha-D-Glucose 6-phosphate <=> D-Fructose 6-phosphate (R13199, EC 5.3.1.9). Catalysed by glucose-6-phosphate isomerase: pgi.
- D-Glucose 1-phosphate <=> D-Glucose 6-phosphate (R08639, EC 5.4.2.2). Catalysed by phosphoglucomutase: FFM81_002995.
- D-Glucose 6-phosphate <=> D-Glucose. ATP + D-Glucose <=> ADP + D-Glucose 6-phosphate (R00299, EC 2.7.1.2). Catalysed by glucokinase: FFM81_020225; glucokinase: FFM81_023200.
- D-Glucono-1,5-lactone <=> D-Gluconic acid. D-Glucono-1,5-lactone + H2O <=> D-Gluconic acid (R01519, EC 3.1.1.17). Catalysed by gluconolactonase: FFM81_002435, FFM81_022400, FFM81_029495.
- D-Gluconic acid <=> 6-Phospho-D-gluconate. ATP + D-Gluconic acid <=> ADP + 6-Phospho-D-gluconate (R01737, EC 2.7.1.12). Catalysed by gluconokinase: FFM81_017245, FFM81_022375.
- D-Glucose 6-phosphate <=> D-Fructose 6-phosphate (R00771, EC 5.3.1.9). Catalysed by glucose-6-phosphate isomerase: pgi.
- 1D-myo-Inositol 3-phosphate <=> myo-Inositol. 1D-myo-Inositol 3-phosphate + H2O <=> myo-Inositol + Orthophosphate (R01187, EC 3.1.3.25). Catalysed by myo-inositol-1(or 4)-monophosphatase: FFM81_003380, FFM81_016800, FFM81_021325, FFM81_021435, FFM81_025315, FFM81_028820.
- myo-Inositol <=> 2,4,6/3,5-Pentahydroxycyclohexanone. myo-Inositol + NAD+ <=> 2,4,6/3,5-Pentahydroxycyclohexanone + NADH + H+ (R01183, EC 1.1.1.18). Catalysed by myo-inositol 2-dehydrogenase / D-chiro-inositol 1-dehydrogenase: iolG (FFM81_005305), iolG (FFM81_027010).
- Starch <=> D-Glucose 1-phosphate. Starch + Orthophosphate <=> Amylose + D-Glucose 1-phosphate (R02111, EC 2.4.1.1). Catalysed by glycogen phosphorylase: FFM81_003015; 4-alpha-glucanotransferase: malQ (FFM81_023835).
- Starch <=> Maltose + Dextrin. Starch <=> Dextrin + Maltose (R02112, EC 3.2.1.1). Catalysed by maltose alpha-D-glucosyltransferase / alpha-amylase: FFM81_010010, treS (FFM81_023915).
- Maltodextrin <=> Maltose. Maltodextrin + H2O <=> Maltose (R11262, EC 3.2.1.1). Catalysed by maltose alpha-D-glucosyltransferase / alpha-amylase: FFM81_010010, treS.
- L-Homoserine <=> O-Succinyl-L-homoserine. Succinyl-CoA + L-Homoserine <=> CoA + O-Succinyl-L-homoserine (R01777, EC 2.3.1.46). Catalysed by homoserine O-acetyltransferase/O-succinyltransferase: FFM81_032300; homoserine O-succinyltransferase/O-acetyltransferase: FFM81_000560.
- Succinate <=> Succinyl-CoA. ATP + Succinate + CoA <=> ADP + Orthophosphate + Succinyl-CoA (R00405, EC 6.2.1.5). Catalysed by succinyl-CoA synthetase alpha subunit: sucD (FFM81_001300); succinyl-CoA synthetase beta subunit: sucC (FFM81_001290).
- Succinate <=> Fumarate. Quinone + Succinate <=> Hydroquinone + Fumarate (R02164, EC 1.3.5.1). Catalysed by succinate dehydrogenase flavoprotein subunit: FFM81_001265; succinate dehydrogenase iron-sulfur subunit: FFM81_001270; succinate dehydrogenase cytochrome b subunit: sdhC (FFM81_001255); succinate dehydrogenase membrane anchor subunit: sdhD (FFM81_001260).
- L-Threonine <=> Glycine. L-Threonine <=> Glycine + Acetaldehyde (R00751, EC 4.1.2.48). Catalysed by threonine aldolase: FFM81_003155, ltaE (FFM81_025695).
- L-Threonine <=> 2-Oxobutanoate. L-Threonine <=> 2-Oxobutanoate + Ammonia (R00996, EC 4.3.1.19). Catalysed by threonine dehydratase: FFM81_003310, ilvA, eutB, FFM81_025645; L-serine/L-threonine ammonia-lyase: FFM81_000120.
- Penicillin <=> Penicilloic acid. Penicillin + H2O <=> Penicilloic acid (R06363, EC 3.5.2.6). Catalysed by beta-lactamase class A: bla (FFM81_014935).
- Fe-coproporphyrin III <=> Coproporphyrin III. Fe-coproporphyrin III + 2 H+ <=> Coproporphyrin III + Fe2+ (R11329, EC 4.99.1.9). Catalysed by protoporphyrin/coproporphyrin ferrochelatase: FFM81_003205.
- Aminofructose 6-phosphate <=> Iminoerythrose 4-phosphate. Aminofructose 6-phosphate + D-Ribose 5-phosphate <=> Iminoerythrose 4-phosphate + Sedoheptulose 7-phosphate (R06590, EC 2.2.1.1). Catalysed by transketolase: tkt, FFM81_009305, FFM81_009310.
- AMP <=> ADP. ATP + AMP <=> 2 ADP (R00127, EC 2.7.4.3). Catalysed by adenylate kinase: FFM81_012615.
- IMP <=> 1-(5'-Phosphoribosyl)-5-formamido-4-imidazolecarboxamide. IMP + H2O <=> 1-(5'-Phosphoribosyl)-5-formamido-4-imidazolecarboxamide (R01127, EC 3.5.4.10). Catalysed by phosphoribosylaminoimidazolecarboxamide formyltransferase / IMP cyclohydrolase: purH (FFM81_021245).
- IMP <=> Xanthosine 5'-phosphate. IMP + NAD+ + H2O <=> Xanthosine 5'-phosphate + NADH + H+ (R01130, EC 1.1.1.205). Catalysed by IMP dehydrogenase: guaB (FFM81_017050).
- Xanthosine 5'-phosphate <=> Xanthine. Xanthosine 5'-phosphate + Diphosphate <=> Xanthine + 5-Phospho-alpha-D-ribose 1-diphosphate (R02142, EC 2.4.2.22, 2.4.2.8). Catalysed by hypoxanthine phosphoribosyltransferase: hpt (FFM81_001905); xanthine phosphoribosyltransferase: gpt (FFM81_012305).
- Xanthosine 5'-phosphate <=> Xanthosine. Xanthosine 5'-phosphate + H2O <=> Xanthosine + Orthophosphate (R02719, EC 3.1.3.5). Catalysed by 5'/3'-nucleotidase: surE (FFM81_011910); 5'-nucleotidase / UDP-sugar diphosphatase: FFM81_003210.
- Xanthosine <=> Xanthine. Xanthosine + Orthophosphate <=> Xanthine + alpha-D-Ribose 1-phosphate (R02297, EC 2.4.2.1). Catalysed by purine-nucleoside phosphorylase: FFM81_020125.
- Sulfate <=> Adenylyl sulfate. ATP + Sulfate <=> Diphosphate + Adenylyl sulfate (R00529, EC 2.7.7.4). Catalysed by sulfate adenylyltransferase subunit 1: cysN (FFM81_015350); sulfate adenylyltransferase subunit 2: cysD (FFM81_015345).
- L-Asparagine <=> L-Aspartate. ATP + L-Aspartate + L-Glutamine + H2O <=> AMP + Diphosphate + L-Asparagine + L-Glutamate (R00578, EC 6.3.5.4). Catalysed by asparagine synthase (glutamine-hydrolysing): FFM81_031965.
- N-Acetylornithine <=> L-Ornithine. N-Acetylornithine + H2O <=> Acetate + L-Ornithine (R00669, EC 3.5.1.16). Catalysed by acetylornithine deacetylase: argE (FFM81_022590), argE (FFM81_025810).
- Ethanol <=> Acetaldehyde. Ethanol + NADP+ <=> Acetaldehyde + NADPH + H+ (R00746, EC 1.1.1.2). Catalysed by alcohol dehydrogenase (NADP+): FFM81_007375.
- Ethanol <=> Acetaldehyde. Ethanol + NAD+ <=> Acetaldehyde + NADH + H+ (R00754, EC 1.1.1.1). Catalysed by alcohol dehydrogenase: FFM81_006725, FFM81_008865, FFM81_015055; S-(hydroxymethyl)glutathione dehydrogenase / alcohol dehydrogenase: FFM81_010215, FFM81_024530.
- 5-Phosphoribosylamine <=> 5-Phospho-alpha-D-ribose 1-diphosphate. 5-Phosphoribosylamine + Diphosphate + L-Glutamate <=> L-Glutamine + 5-Phospho-alpha-D-ribose 1-diphosphate + H2O (R01072, EC 2.4.2.14). Catalysed by amidophosphoribosyltransferase: FFM81_013930.
- L-Leucine <=> 4-Methyl-2-oxopentanoate. L-Leucine + 2-Oxoglutarate <=> 4-Methyl-2-oxopentanoate + L-Glutamate (R01090, EC 2.6.1.42). Catalysed by branched-chain amino acid aminotransferase: FFM81_007465, FFM81_015050.
- Butanoyl-CoA <=> Crotonoyl-CoA. Butanoyl-CoA + FAD <=> FADH2 + Crotonoyl-CoA (R01175, EC 1.3.8.1, 1.3.8.7). Catalysed by butyryl-CoA dehydrogenase: FFM81_022670; acyl-CoA dehydrogenase: FFM81_000610, FFM81_022465.
- alpha-D-Glucose <=> beta-D-Glucose (R01602, EC 5.1.3.3). Catalysed by aldose 1-epimerase: FFM81_000565, FFM81_002495.
- beta-D-Glucose <=> beta-D-Glucose 6-phosphate. ATP + beta-D-Glucose <=> ADP + beta-D-Glucose 6-phosphate (R01600, EC 2.7.1.2). Catalysed by glucokinase: FFM81_020225; glucokinase: FFM81_023200.
- Apo-[acyl-carrier protein] <=> Acyl-carrier protein. CoA + Apo-[acyl-carrier protein] <=> Adenosine 3',5'-bisphosphate + Acyl-carrier protein (R01625, EC 2.7.8.7). Catalysed by holo-[acyl-carrier protein] synthase: FFM81_014140.
- alpha-D-Glucose <=> alpha-D-Glucose 6-phosphate. ATP + alpha-D-Glucose <=> ADP + alpha-D-Glucose 6-phosphate (R01786, EC 2.7.1.2). Catalysed by glucokinase: FFM81_020225; glucokinase: FFM81_023200.
- (S)-3-Hydroxybutanoyl-CoA <=> Acetoacetyl-CoA. (S)-3-Hydroxybutanoyl-CoA + NAD+ <=> Acetoacetyl-CoA + NADH + H+ (R01975, EC 1.1.1.35). Catalysed by 3-hydroxyacyl-CoA dehydrogenase / enoyl-CoA hydratase / 3-hydroxybutyryl-CoA epimerase: FFM81_018175.
- N-Acetylornithine <=> N-Acetyl-L-glutamate 5-semialdehyde. N-Acetylornithine + 2-Oxoglutarate <=> N-Acetyl-L-glutamate 5-semialdehyde + L-Glutamate (R02283, EC 2.6.1.11). Catalysed by acetylornithine/N-succinyldiaminopimelate aminotransferase: FFM81_018410.
- Prunasin <=> Mandelonitrile. Prunasin + H2O <=> Mandelonitrile + D-Glucose (R02558, EC 3.2.1.21). Catalysed by beta-glucosidase: FFM81_025285; beta-glucosidase: FFM81_002760.
- (R,R)-Butane-2,3-diol <=> (R)-Acetoin. (R,R)-Butane-2,3-diol + NAD+ <=> (R)-Acetoin + NADH + H+ (R02946, EC 1.1.1.4). Catalysed by meso-butanediol dehydrogenase / (S,S)-butanediol dehydrogenase / diacetyl reductase: FFM81_009280.
- Prunasin <=> Amygdalin. Prunasin + D-Glucose <=> Amygdalin + H2O (R02985, EC 3.2.1.21). Catalysed by beta-glucosidase: FFM81_025285; beta-glucosidase: FFM81_002760.
- (S)-3-Hydroxybutanoyl-CoA <=> Crotonoyl-CoA. (S)-3-Hydroxybutanoyl-CoA <=> Crotonoyl-CoA + H2O (R03026, EC 4.2.1.150, 4.2.1.17). Catalysed by enoyl-CoA hydratase: FFM81_019295; short-chain-enoyl-CoA hydratase: FFM81_012485; 3-hydroxyacyl-CoA dehydrogenase / enoyl-CoA hydratase / 3-hydroxybutyryl-CoA epimerase: FFM81_018175.
- (S)-2-Methylbutanoyl-CoA <=> 2-Methylbut-2-enoyl-CoA. (S)-2-Methylbutanoyl-CoA + Acceptor <=> 2-Methylbut-2-enoyl-CoA + Reduced acceptor (R03172, EC 1.3.8.1, 1.3.8.7). Catalysed by butyryl-CoA dehydrogenase: FFM81_022670; acyl-CoA dehydrogenase: FFM81_000610, FFM81_022465.
- Links (S)-2-Methylbutanoyl-CoA and CoA. (S)-2-Methylbutanoyl-CoA + Enzyme N6-(dihydrolipoyl)lysine <=> CoA + [Dihydrolipoyllysine-residue (2-methylpropanoyl)transferase] S-(2-methylbutanoyl)dihydrolipoyllysine (R03174, EC 2.3.1.168). Catalysed by 2-oxoisovalerate dehydrogenase E2 component (dihydrolipoyl transacylase): FFM81_022655.
- (S,S)-Butane-2,3-diol <=> (S)-Acetoin. (S,S)-Butane-2,3-diol + NAD+ <=> (S)-Acetoin + NADH + H+ (R03707, EC 1.1.1.76). Catalysed by meso-butanediol dehydrogenase / (S,S)-butanediol dehydrogenase / diacetyl reductase: FFM81_009280; meso-butanediol dehydrogenase / (S,S)-butanediol dehydrogenase / diacetyl reductase: FFM81_027550.
- 5-Phosphoribosylamine <=> 5'-Phosphoribosylglycinamide. ATP + 5-Phosphoribosylamine + Glycine <=> ADP + Orthophosphate + 5'-Phosphoribosylglycinamide (R04144, EC 6.3.4.13). Catalysed by phosphoribosylamine---glycine ligase: purD (FFM81_016555).
- 5'-Phosphoribosylglycinamide <=> 5'-Phosphoribosyl-N-formylglycinamide. 10-Formyltetrahydrofolate + 5'-Phosphoribosylglycinamide <=> Tetrahydrofolate + 5'-Phosphoribosyl-N-formylglycinamide (R04325, EC 2.1.2.2). Catalysed by phosphoribosylglycinamide formyltransferase 1: FFM81_013660.
- 5'-Phosphoribosyl-N-formylglycinamide <=> 2-(Formamido)-N1-(5'-phosphoribosyl)acetamidine. ATP + 5'-Phosphoribosyl-N-formylglycinamide + L-Glutamine + H2O <=> ADP + Orthophosphate + 2-(Formamido)-N1-(5'-phosphoribosyl)acetamidine + L-Glutamate (R04463, EC 6.3.5.3). Catalysed by phosphoribosylformylglycinamidine synthase subunit PurS: purS (FFM81_009915); phosphoribosylformylglycinamidine synthase subunit PurQ / glutaminase: purQ; phosphoribosylformylglycinamidine synthase subunit PurL: purL (FFM81_009880).
- 2-(Formamido)-N1-(5'-phosphoribosyl)acetamidine <=> Aminoimidazole ribotide. ATP + 2-(Formamido)-N1-(5'-phosphoribosyl)acetamidine <=> ADP + Orthophosphate + Aminoimidazole ribotide (R04208, EC 6.3.3.1). Catalysed by phosphoribosylformylglycinamidine cyclo-ligase: FFM81_013655.
- Aminoimidazole ribotide <=> 5-Carboxyamino-1-(5-phospho-D-ribosyl)imidazole. ATP + Aminoimidazole ribotide + HCO3- <=> ADP + Orthophosphate + 5-Carboxyamino-1-(5-phospho-D-ribosyl)imidazole (R07404, EC 6.3.4.18). Catalysed by 5-(carboxyamino)imidazole ribonucleotide synthase: FFM81_003335.
- 5-Carboxyamino-1-(5-phospho-D-ribosyl)imidazole <=> 1-(5-Phospho-D-ribosyl)-5-amino-4-imidazolecarboxylate (R07405, EC 5.4.99.18). Catalysed by 5-(carboxyamino)imidazole ribonucleotide mutase: purE (FFM81_003340).
- 1-(5-Phospho-D-ribosyl)-5-amino-4-imidazolecarboxylate <=> 1-(5'-Phosphoribosyl)-5-amino-4-(N-succinocarboxamide)-imidazole. ATP + 1-(5-Phospho-D-ribosyl)-5-amino-4-imidazolecarboxylate + L-Aspartate <=> ADP + Orthophosphate + 1-(5'-Phosphoribosyl)-5-amino-4-(N-succinocarboxamide)-imidazole (R04591, EC 6.3.2.6). Catalysed by phosphoribosylaminoimidazole-succinocarboxamide synthase: FFM81_003885, FFM81_009920.
- 1-(5'-Phosphoribosyl)-5-amino-4-(N-succinocarboxamide)-imidazole <=> 1-(5'-Phosphoribosyl)-5-amino-4-imidazolecarboxamide. 1-(5'-Phosphoribosyl)-5-amino-4-(N-succinocarboxamide)-imidazole <=> Fumarate + 1-(5'-Phosphoribosyl)-5-amino-4-imidazolecarboxamide (R04559, EC 4.3.2.2). Catalysed by adenylosuccinate lyase: FFM81_009945.
- 1-(5'-Phosphoribosyl)-5-amino-4-imidazolecarboxamide <=> 1-(5'-Phosphoribosyl)-5-formamido-4-imidazolecarboxamide. 10-Formyltetrahydrofolate + 1-(5'-Phosphoribosyl)-5-amino-4-imidazolecarboxamide <=> Tetrahydrofolate + 1-(5'-Phosphoribosyl)-5-formamido-4-imidazolecarboxamide (R04560, EC 2.1.2.3). Catalysed by phosphoribosylaminoimidazolecarboxamide formyltransferase / IMP cyclohydrolase: purH.
- (2S,3S)-3-Hydroxy-2-methylbutanoyl-CoA <=> 2-Methylacetoacetyl-CoA. (2S,3S)-3-Hydroxy-2-methylbutanoyl-CoA + NAD+ <=> 2-Methylacetoacetyl-CoA + NADH + H+ (R04203, EC 1.1.1.35). Catalysed by 3-hydroxyacyl-CoA dehydrogenase / enoyl-CoA hydratase / 3-hydroxybutyryl-CoA epimerase: FFM81_018175.
- (2S,3S)-3-Hydroxy-2-methylbutanoyl-CoA <=> 2-Methylbut-2-enoyl-CoA. (2S,3S)-3-Hydroxy-2-methylbutanoyl-CoA <=> 2-Methylbut-2-enoyl-CoA + H2O (R04204, EC 4.2.1.17). Catalysed by enoyl-CoA hydratase: FFM81_019295; 3-hydroxyacyl-CoA dehydrogenase / enoyl-CoA hydratase / 3-hydroxybutyryl-CoA epimerase: FFM81_018175.
- 2-Octaprenyl-6-methoxy-1,4-benzoquinone <=> 2-Octaprenyl-3-methyl-6-methoxy-1,4-benzoquinone. 2-Octaprenyl-6-methoxy-1,4-benzoquinone + S-Adenosyl-L-methionine <=> 2-Octaprenyl-3-methyl-6-methoxy-1,4-benzoquinone + S-Adenosyl-L-homocysteine (R04990). Catalysed by demethylmenaquinone methyltransferase / 2-methoxy-6-polyprenyl-1,4-benzoquinol methylase: ubiE.
- 2-Octaprenyl-3-methyl-5-hydroxy-6-methoxy-1,4-benzoquinone <=> Ubiquinone-8. 2-Octaprenyl-3-methyl-5-hydroxy-6-methoxy-1,4-benzoquinone + S-Adenosyl-L-methionine <=> Ubiquinone-8 + S-Adenosyl-L-homocysteine (R05614, EC 2.1.1.64). Catalysed by 2-polyprenyl-6-hydroxyphenyl methylase / 3-demethylubiquinone-9 3-methyltransferase: ubiG.
- dTDP-6-deoxy-beta-L-talose <=> dTDP-L-rhamnose (R10279, EC 5.1.3.25). Catalysed by dTDP-L-rhamnose 4-epimerase: FFM81_026120.
- meso-2,3-Butanediol <=> (R)-Acetoin. meso-2,3-Butanediol + NAD+ <=> (R)-Acetoin + NADH + H+ (R10505, EC 1.1.1.-). Catalysed by meso-butanediol dehydrogenase / (S,S)-butanediol dehydrogenase / diacetyl reductase: FFM81_009280; meso-butanediol dehydrogenase / (S,S)-butanediol dehydrogenase / diacetyl reductase: FFM81_027550.
- UDP-glucose <=> D-Glucose 1-phosphate. UTP + D-Glucose 1-phosphate <=> Diphosphate + UDP-glucose (R00289, EC 2.7.7.9). Catalysed by UTP--glucose-1-phosphate uridylyltransferase: galU (FFM81_003180).
- D-Fructose <=> D-Fructose 6-phosphate. ATP + D-Fructose <=> ADP + D-Fructose 6-phosphate (R00760, EC 2.7.1.4). Catalysed by fructokinase: FFM81_018610, FFM81_031295.
- Sucrose <=> D-Fructose. Sucrose + H2O <=> D-Fructose + D-Glucose (R00801, EC 3.2.1.20, 3.2.1.26). Catalysed by alpha-glucosidase: FFM81_005680, FFM81_017435; beta-fructofuranosidase: FFM81_021760, FFM81_030165.
- UDP-glucose <=> alpha,alpha'-Trehalose 6-phosphate. UDP-glucose + alpha-D-Glucose 6-phosphate <=> UDP + alpha,alpha'-Trehalose 6-phosphate (R02737, EC 2.4.1.15). Catalysed by trehalose 6-phosphate synthase: otsA (FFM81_018605).
- alpha,alpha'-Trehalose 6-phosphate <=> alpha,alpha-Trehalose. alpha,alpha'-Trehalose 6-phosphate + H2O <=> alpha,alpha-Trehalose + Orthophosphate (R02778, EC 3.1.3.12). Catalysed by trehalose 6-phosphate phosphatase: otsB (FFM81_021965).
- Links UDP-glucose and UDP-6-sulfoquinovose. UDP-glucose + Sulfite <=> UDP-6-sulfoquinovose + H2O (R05775, EC 3.13.1.1). Catalysed by UDP-sulfoquinovose synthase: FFM81_003640.
- (S)-3-Methyl-2-oxopentanoic acid + Enzyme N6-(lipoyl)lysine <=> [Dihydrolipoyllysine-residue (2-methylpropanoyl)transferase] S-(2-methylbutanoyl)dihydrolipoyllysine + CO2 (R04225, EC 1.2.4.4). Catalysed by 2-oxoisovalerate dehydrogenase E1 component subunit alpha: FFM81_022665; 2-oxoisovalerate dehydrogenase E1 component subunit beta: FFM81_022660; 2-oxoisovalerate dehydrogenase E1 component: FFM81_031280.
- Prephytoene diphosphate <=> all-trans-Phytoene + Diphosphate (R07270, EC 2.5.1.32). Catalysed by 15-cis-phytoene synthase: FFM81_011875.
- Enzyme N6-(dihydrolipoyl)lysine + NAD+ <=> Enzyme N6-(lipoyl)lysine + NADH + H+ (R07618, EC 1.8.1.4). Catalysed by dihydrolipoyl dehydrogenase: FFM81_001340, lpdA.

[Other genes on the map]
- FFM81_015970: pyruvate, phosphate dikinase [K01006; EC 2.7.9.1]
- plsX (FFM81_013450): phosphate acyltransferase PlsX [K03621; EC 2.3.1.274]

[Modules complete in this genome]
- Valine/isoleucine biosynthesis, pyruvate => valine / 2-oxobutanoate => isoleucine (M00019)
- Cysteine biosynthesis, serine => cysteine (M00021)
- Shikimate pathway, phosphoenolpyruvate + erythrose-4P => chorismate (M00022)
- Tryptophan biosynthesis, chorismate => tryptophan (M00023)
- Phenylalanine biosynthesis, chorismate => phenylpyruvate => phenylalanine (M00024)
- Histidine biosynthesis, PRPP => histidine (M00026)
- Tyrosine biosynthesis, chorismate => arogenate => tyrosine (M00040)
- Glyoxylate cycle (M00012)
- Threonine biosynthesis, aspartate => homoserine => threonine (M00018)
- Trehalose biosynthesis, D-glucose-1P => trehalose (M00565)
- Leucine biosynthesis, 2-oxoisovalerate => 2-oxoisocaproate (M00432)
- dTDP-L-Rha biosynthesis, Glc-1P => dTDP-L-Rha (M00793)
